One subsystem of Vibrio cholerae O395 SEED model (ModelSEED/ProjectNotebooks), a genome-scale metabolic model of Vibrio cholerae O395: 3 reactions and 2 genes.

1. Raffinose fructohydrolase, EC 3.2.1.26
   H2O + Melitose <=> D-Fructose + Melibiose  (cytosol)
   Genes: peg.519

2. ATP:D-fructose 6-phosphotransferase, EC 2.7.1.1
   ATP + D-Fructose <=> ADP + D-fructose-6-phosphate  (cytosol)
   Genes: peg.520

3. Sucrose 6-phosphate fructohydrolase, EC 3.2.1.26
   H2O + 6-Phosphosucrose <=> D-glucose-6-phosphate + D-Fructose  (cytosol)
   Genes: peg.519

Genes: peg.519, peg.520

Subsystem: Sucrose utilization